One subsystem of Model Exported from COBRA Toolbox (emilpaulitz/PCM), a genome-scale metabolic model of Arabidopsis thaliana: 5 reactions and 36 genes.

reaction | equation | compartment | EC | gene rule | PMID
NAD+ phosphohydrolase | H2O, water + NAD+ => Adenosine 5-monophosphate + 2 H+, proton + Nicotinamide D-ribonucleotide | chloroplast | 3.6.1.22, 3.6.1.9 | NUDX19 [At5g20070] | -
nicotinamide amidohydrolase | H2O, water + H+, proton + Nicotinamide => Ammonia + Nicotinate | chloroplast | 3.5.1.19 | GRMZM2G022192_T01.CDS or GRMZM5G819320_T01.CDS or GRMZM2G022192_T03.CDS or GRMZM5G819320_T02.CDS or GRMZM2G022192_T02.CDS or GRMZM2G443495_T02.CDS or GRMZM2G053466_T07.CDS or GRMZM2G169087_T01.CDS or GRMZM2G117614_T01.CDS or GRMZM2G053466_T08.CDS or GRMZM2G117614_T04.CDS or GRMZM2G111309_T01.CDS or GRMZM2G053466_T04.CDS or GRMZM2G443495_T04.CDS or GRMZM2G443495_T05.CDS or GRMZM2G159542_T02.CDS or GRMZM2G117614_T03.CDS or GRMZM2G443495_T01.CDS or GRMZM2G053466_T03.CDS or GRMZM2G159542_T01.CDS or GRMZM2G053466_T01.CDS or GRMZM2G053466_T02.CDS or GRMZM2G103825_T01.CDS or GRMZM2G023023_T01.CDS or GRMZM2G053466_T06.CDS or GRMZM2G443495_T03.CDS or GRMZM2G117614_T02.CDS or GRMZM2G053466_T05.CDS | -
5-phospho-alpha-D-ribose 1-diphosphate:nicotinate ligase (ADP, diphosphate-forming) | H2O, water + Adenosine 5-triphosphate + 5-Phosphoribosyl 1-pyrophosphate + Nicotinate => Adenosine 5-diphosphate + Orthophosphate + Diphosphate, Pyrophosphate + H+, proton + Nicotinic acid ribonucleotide | chloroplast | 6.3.4.21 | Potri.007G045400 or Potri.005G139800 | -
ATP:nicotinamide-nucleotide adenylyltransferase | Adenosine 5-triphosphate + H+, proton + Nicotinic acid ribonucleotide => Diphosphate, Pyrophosphate + Deamino-NAD+ | chloroplast | 2.7.7.1, 2.7.7.18 | Potri.005G032300 or Potri.013G021900 or Potri.T047200 | -
deamido-NAD+:L-glutamine amido-ligase (AMP-forming) | H2O, water + Adenosine 5-triphosphate + Glutamine + Deamino-NAD+ => NAD+ + Diphosphate, Pyrophosphate + Adenosine 5-monophosphate + Glutamate + H+, proton | chloroplast | 6.3.5.1 | Potri.003G143700 or Potri.001G087400 | -

Subsystem: MetaCyc:NAD salvage (plants)